Nucleotide metabolism - Wolbachia endosymbiont of Folsomia candida
KEGG pathway weo01232
Organism: Wolbachia endosymbiont of Folsomia candida (Prokaryotes > Bacteria > Alphaproteobacteria > Wolbachia)
Derived from the reference map by orthology, which does not show that the pathway is active here.
Class: Pathway map

[Deoxyribonucleotide biosynthesis, ADP/GDP/CDP/UDP => dATP/dGTP/dCTP/dUTP (module M00053, complete in this genome)]
Step 1: ADP => dADP. dADP + Thioredoxin disulfide + H2O <=> Thioredoxin + ADP (R02017, EC 1.17.4.1). Catalysed by ribonucleoside-diphosphate reductase alpha chain: ASM33_00985; ribonucleoside-diphosphate reductase beta chain: ASM33_08110.
Step 2: dADP <=> dATP. ATP + dADP <=> ADP + dATP (R01137, EC 2.7.4.6). Catalysed by nucleoside-diphosphate kinase: ASM33_04495.
Step 3: New starting compound: GDP => dGDP. dGDP + Thioredoxin disulfide + H2O <=> GDP + Thioredoxin (R02019, EC 1.17.4.1). Catalysed by ribonucleoside-diphosphate reductase alpha chain: ASM33_00985; ribonucleoside-diphosphate reductase beta chain: ASM33_08110.
Step 4: dGDP <=> dGTP. ATP + dGDP <=> ADP + dGTP (R01857, EC 2.7.4.6). Catalysed by nucleoside-diphosphate kinase: ASM33_04495.
Step 5: New starting compound: CDP => dCDP. dCDP + Thioredoxin disulfide + H2O <=> Thioredoxin + CDP (R02024, EC 1.17.4.1). Catalysed by ribonucleoside-diphosphate reductase alpha chain: ASM33_00985; ribonucleoside-diphosphate reductase beta chain: ASM33_08110.
Step 6: dCDP <=> dCTP. ATP + dCDP <=> ADP + dCTP (R02326, EC 2.7.4.6). Catalysed by nucleoside-diphosphate kinase: ASM33_04495.
Step 7: New starting compound: UDP <=> dUDP. dUDP + Thioredoxin disulfide + H2O <=> Thioredoxin + UDP (R02018, EC 1.17.4.1). Catalysed by ribonucleoside-diphosphate reductase alpha chain: ASM33_00985; ribonucleoside-diphosphate reductase beta chain: ASM33_08110.
Step 8: dUDP <=> dUTP. ATP + dUDP <=> ADP + dUTP (R02331, EC 2.7.4.6). Catalysed by nucleoside-diphosphate kinase: ASM33_04495.

[Pyrimidine deoxyribonucleotide biosynthesis, UDP => dTTP (module M00938, complete in this genome)]
Step 1: UDP <=> dUDP. Reaction R02018 (ASM33_00985, ASM33_08110), as in step 7 of module M00053.
Step 2: dUDP <=> dUTP. Reaction R02331 (ASM33_04495), as in step 8 of module M00053.
Step 3: dUTP => dUMP. dUTP + H2O <=> dUMP + Diphosphate (R02100, EC 3.6.1.23). Catalysed by dUTP diphosphatase: ASM33_03390.
Step 4: dUMP => dTMP. 5,10-Methylenetetrahydrofolate + dUMP + NADPH + H+ <=> Tetrahydrofolate + dTMP + NADP+ (R06613, EC 2.1.1.148). Catalysed by thymidylate synthase (FAD): ASM33_02130.
Step 5: dTMP => dTDP. ATP + dTMP <=> ADP + dTDP (R02094, EC 2.7.4.9). Catalysed by dTMP kinase: ASM33_03755.
Step 6: dTDP <=> dTTP. ATP + dTDP <=> ADP + dTTP (R02093, EC 2.7.4.6). Catalysed by nucleoside-diphosphate kinase: ASM33_04495.

[Guanine ribonucleotide biosynthesis, IMP => GDP,GTP (module M00050, complete in this genome)]
Step 1: IMP => Xanthosine 5'-phosphate. IMP + NAD+ + H2O <=> Xanthosine 5'-phosphate + NADH + H+ (R01130, EC 1.1.1.205). Catalysed by IMP dehydrogenase: ASM33_06370.
Step 2: Xanthosine 5'-phosphate => GMP. ATP + Xanthosine 5'-phosphate + Ammonia <=> AMP + Diphosphate + GMP (R01230, EC 6.3.5.2). Catalysed by GMP synthase (glutamine-hydrolysing): ASM33_03185. Alternatively: ATP + Xanthosine 5'-phosphate + L-Glutamine + H2O <=> AMP + Diphosphate + GMP + L-Glutamate (R01231, EC 6.3.5.2). Catalysed by GMP synthase (glutamine-hydrolysing): ASM33_03185.
Step 3: GMP <=> GDP. ATP + GMP <=> ADP + GDP (R00332, EC 2.7.4.8). Catalysed by guanylate kinase: ASM33_00945.
Step 4: GDP <=> GTP. ATP + GDP <=> ADP + GTP (R00330, EC 2.7.4.6). Catalysed by nucleoside-diphosphate kinase: ASM33_04495.

[Pyrimidine ribonucleotide biosynthesis, UMP => UDP/UTP,CDP/CTP (module M00052, complete in this genome)]
Step 1: UMP <=> UDP. ATP + UMP <=> ADP + UDP (R00158, EC 2.7.4.22). Catalysed by uridylate kinase: ASM33_04185.
Step 2: UDP <=> UTP. ATP + UDP <=> ADP + UTP (R00156, EC 2.7.4.6). Catalysed by nucleoside-diphosphate kinase: ASM33_04495.
Step 3: UTP => CTP. ATP + UTP + Ammonia <=> ADP + Orthophosphate + CTP (R00571, EC 6.3.4.2). Catalysed by CTP synthase: ASM33_06730. Alternatively: ATP + UTP + L-Glutamine + H2O <=> ADP + Orthophosphate + CTP + L-Glutamate (R00573, EC 6.3.4.2). Catalysed by CTP synthase: ASM33_06730.
Step 4: CTP <=> CDP. ATP + CDP <=> ADP + CTP (R00570, EC 2.7.4.6). Catalysed by nucleoside-diphosphate kinase: ASM33_04495.

[Adenine ribonucleotide biosynthesis, IMP => ADP,ATP (module M00049, complete in this genome)]
Step 1: IMP => N6-(1,2-Dicarboxyethyl)-AMP. GTP + IMP + L-Aspartate <=> GDP + Orthophosphate + N6-(1,2-Dicarboxyethyl)-AMP (R01135, EC 6.3.4.4). Catalysed by adenylosuccinate synthase: ASM33_00125.
Step 2: N6-(1,2-Dicarboxyethyl)-AMP => AMP. N6-(1,2-Dicarboxyethyl)-AMP <=> Fumarate + AMP (R01083, EC 4.3.2.2). Catalysed by adenylosuccinate lyase: ASM33_04635.
Step 3: AMP <=> ADP. ATP + AMP <=> 2 ADP (R00127, EC 2.7.4.3). Catalysed by adenylate kinase: ASM33_01540.
Step 4: ADP <=> ATP. ATP + NDP <=> ADP + Nucleoside triphosphate (R00331, EC 2.7.4.6). Catalysed by nucleoside-diphosphate kinase: ASM33_04495.

[Further reactions]
- IMP => Inosine. IMP + H2O <=> Inosine + Orthophosphate (R01126, EC 3.1.3.5). Catalysed by 5'/3'-nucleotidase: ASM33_06145.
- AMP => Adenosine. AMP + H2O <=> Adenosine + Orthophosphate (R00183, EC 3.1.3.5). Catalysed by 5'/3'-nucleotidase: ASM33_06145.
- GMP => Guanosine. GMP + H2O <=> Guanosine + Orthophosphate (R01227, EC 3.1.3.5). Catalysed by 5'/3'-nucleotidase: ASM33_06145.
- dGTP => Deoxyguanosine. dGTP + H2O <=> Deoxyguanosine + Triphosphate (R01856, EC 3.1.5.1). Catalysed by dGTPase: ASM33_02315.
- dGMP => Deoxyguanosine. dGMP + H2O <=> Deoxyguanosine + Orthophosphate (R01968, EC 3.1.3.5). Catalysed by 5'/3'-nucleotidase: ASM33_06145.
- dGMP <=> dGDP. ATP + dGMP <=> ADP + dGDP (R02090, EC 2.7.4.8). Catalysed by guanylate kinase: ASM33_00945.
- UMP => Uridine. UMP + H2O <=> Uridine + Orthophosphate (R00963, EC 3.1.3.5). Catalysed by 5'/3'-nucleotidase: ASM33_06145.
- CMP => Cytidine. CMP + H2O <=> Cytidine + Orthophosphate (R00511, EC 3.1.3.5). Catalysed by 5'/3'-nucleotidase: ASM33_06145.
- dUMP => dUDP. ATP + dUMP <=> ADP + dUDP (R02098, EC 2.7.4.9). Catalysed by dTMP kinase: ASM33_03755.
- dUMP => Deoxyuridine. dUMP + H2O <=> Deoxyuridine + Orthophosphate (R02102, EC 3.1.3.5). Catalysed by 5'/3'-nucleotidase: ASM33_06145.
- dCMP => Deoxycytidine. dCMP + H2O <=> Deoxycytidine + Orthophosphate (R01664, EC 3.1.3.5). Catalysed by 5'/3'-nucleotidase: ASM33_06145.
- dCTP => dUTP. dCTP + H2O <=> dUTP + Ammonia (R02325, EC 3.5.4.13). Catalysed by dCTP deaminase: ASM33_00065.
- dTMP => Thymidine. dTMP + H2O <=> Thymidine + Orthophosphate (R01569, EC 3.1.3.5). Catalysed by 5'/3'-nucleotidase: ASM33_06145.
- dTTP => dTMP. dTTP + H2O <=> dTMP + Diphosphate (R11323, EC 3.6.1.-). Catalysed by nucleoside triphosphate pyrophosphatase: maf (ASM33_02195).
- Xanthosine 5'-phosphate => Xanthosine. Xanthosine 5'-phosphate + H2O <=> Xanthosine + Orthophosphate (R02719, EC 3.1.3.5). Catalysed by 5'/3'-nucleotidase: ASM33_06145.
- UTP => UMP. UTP + H2O <=> UMP + Diphosphate (R00662, EC 3.6.1.-). Catalysed by nucleoside triphosphate pyrophosphatase: maf.
- CTP => CMP. CTP + H2O <=> CMP + Diphosphate (R00515, EC 3.6.1.-). Catalysed by nucleoside triphosphate pyrophosphatase: maf.
- dIDP <=> dITP. ATP + dIDP <=> ADP + dITP (R03530, EC 2.7.4.6). Catalysed by nucleoside-diphosphate kinase: ASM33_04495.
- 2'-Deoxyinosine 5'-phosphate => Deoxyinosine. 2'-Deoxyinosine 5'-phosphate + H2O <=> Deoxyinosine + Orthophosphate (R12958, EC 3.1.3.5). Catalysed by 5'/3'-nucleotidase: ASM33_06145.
- IDP <=> ITP. ATP + IDP <=> ADP + ITP (R00722, EC 2.7.4.6). Catalysed by nucleoside-diphosphate kinase: ASM33_04495.
- dAMP <=> dADP. ATP + dAMP <=> ADP + dADP (R01547, EC 2.7.4.3). Catalysed by adenylate kinase: ASM33_01540.
- dAMP => Deoxyadenosine. dAMP + H2O <=> Deoxyadenosine + Orthophosphate (R02088, EC 3.1.3.5). Catalysed by 5'/3'-nucleotidase: ASM33_06145.

[Modules complete in this genome]
- Adenine ribonucleotide biosynthesis, IMP => ADP,ATP (M00049)
- Guanine ribonucleotide biosynthesis, IMP => GDP,GTP (M00050)
- Pyrimidine ribonucleotide biosynthesis, UMP => UDP/UTP,CDP/CTP (M00052)
- Deoxyribonucleotide biosynthesis, ADP/GDP/CDP/UDP => dATP/dGTP/dCTP/dUTP (M00053)
- Pyrimidine deoxyribonucleotide biosynthesis, UDP => dTTP (M00938)
